Pathway: Microbial metabolism in diverse environments - Streptomyces chengbuensis (part 1 of 2)
KEGG pathway sche01120
Organism: Streptomyces chengbuensis (Prokaryotes > Bacteria > Actinomycetota > Streptomyces)
Derived from the reference map by orthology, which does not show that the pathway is active here.
Class: Pathway map

Pentose phosphate pathway (Pentose phosphate cycle) (module M00004, complete in this genome):
1. beta-D-Glucose 6-phosphate <=> D-Glucono-1,5-lactone 6-phosphate. beta-D-Glucose 6-phosphate + NADP+ <=> D-Glucono-1,5-lactone 6-phosphate + NADPH + H+ (R02736, EC 1.1.1.363, 1.1.1.49). Catalysed by glucose-6-phosphate 1-dehydrogenase: zwf (QRN89_07830), zwf (QRN89_27050). Alternatively: beta-D-Glucose 6-phosphate + NAD+ <=> D-Glucono-1,5-lactone 6-phosphate + NADH + H+ (R10907, EC 1.1.1.363). Catalysed by glucose-6-phosphate 1-dehydrogenase: zwf.
2. D-Glucono-1,5-lactone 6-phosphate <=> 6-Phospho-D-gluconate. D-Glucono-1,5-lactone 6-phosphate + H2O <=> 6-Phospho-D-gluconate (R02035, EC 3.1.1.31). Catalysed by 6-phosphogluconolactonase: pgl (QRN89_07840).
3. 6-Phospho-D-gluconate <=> D-Ribulose 5-phosphate. 6-Phospho-D-gluconate + NADP+ <=> D-Ribulose 5-phosphate + CO2 + NADPH + H+ (R01528, EC 1.1.1.44). Catalysed by 6-phosphogluconate dehydrogenase: gnd (QRN89_17695), gnd (QRN89_27045), gndA (QRN89_31620). Alternatively: 6-Phospho-D-gluconate + NAD+ <=> D-Ribulose 5-phosphate + CO2 + NADH + H+ (R10221, EC 1.1.1.343). Catalysed by 6-phosphogluconate dehydrogenase: gnd, gndA.
4. D-Ribulose 5-phosphate <=> D-Xylulose 5-phosphate (R01529, EC 5.1.3.1). Catalysed by ribulose-phosphate 3-epimerase: rpe (QRN89_05395).
5. From the product of step 3: D-Ribulose 5-phosphate <=> D-Ribose 5-phosphate. D-Ribose 5-phosphate <=> D-Ribulose 5-phosphate (R01056, EC 5.3.1.6). Catalysed by ribose 5-phosphate isomerase B: QRN89_11815.
6. D-Ribose 5-phosphate + D-Xylulose 5-phosphate <=> Sedoheptulose 7-phosphate + D-Glyceraldehyde 3-phosphate. Sedoheptulose 7-phosphate + D-Glyceraldehyde 3-phosphate <=> D-Ribose 5-phosphate + D-Xylulose 5-phosphate (R01641, EC 2.2.1.1). Catalysed by transketolase: tkt (QRN89_07820), tkt (QRN89_27040).
7. Sedoheptulose 7-phosphate + D-Glyceraldehyde 3-phosphate <=> D-Erythrose 4-phosphate + D-Fructose 6-phosphate (R08575, EC 2.2.1.2). Catalysed by transaldolase: tal (QRN89_07825).
8. D-Erythrose 4-phosphate + D-Xylulose 5-phosphate <=> D-Fructose 6-phosphate + D-Glyceraldehyde 3-phosphate. D-Fructose 6-phosphate + D-Glyceraldehyde 3-phosphate <=> D-Erythrose 4-phosphate + D-Xylulose 5-phosphate (R01067, EC 2.2.1.1). Catalysed by transketolase: tkt.
9. D-Fructose 6-phosphate <=> alpha-D-Glucose 6-phosphate. alpha-D-Glucose 6-phosphate <=> D-Fructose 6-phosphate (R13199, EC 5.3.1.9). Catalysed by glucose-6-phosphate isomerase: pgi (QRN89_07855).
10. alpha-D-Glucose 6-phosphate <=> beta-D-Glucose 6-phosphate (R02739, EC 5.3.1.9). Catalysed by glucose-6-phosphate isomerase: pgi.

Ectoine biosynthesis, aspartate => ectoine (module M00033, complete in this genome):
1. L-Aspartate <=> 4-Phospho-L-aspartate. ATP + L-Aspartate <=> ADP + 4-Phospho-L-aspartate (R00480, EC 2.7.2.4). Catalysed by aspartate kinase: QRN89_18955.
2. 4-Phospho-L-aspartate <=> L-Aspartate 4-semialdehyde. L-Aspartate 4-semialdehyde + Orthophosphate + NADP+ <=> 4-Phospho-L-aspartate + NADPH + H+ (R02291, EC 1.2.1.11). Catalysed by aspartate-semialdehyde dehydrogenase: QRN89_11880, QRN89_18960.
3. L-Aspartate 4-semialdehyde <=> L-2,4-Diaminobutanoate. L-Glutamate + L-Aspartate 4-semialdehyde <=> 2-Oxoglutarate + L-2,4-Diaminobutanoate (R06977, EC 2.6.1.76). Catalysed by diaminobutyrate-2-oxoglutarate transaminase: ectB (QRN89_07605), QRN89_25905.
4. L-2,4-Diaminobutanoate <=> N(gamma)-Acetyldiaminobutyrate. L-2,4-Diaminobutanoate + Acetyl-CoA <=> N(gamma)-Acetyldiaminobutyrate + CoA (R06978, EC 2.3.1.178). Catalysed by L-2,4-diaminobutyric acid acetyltransferase: ectA (QRN89_07600).
5. N(gamma)-Acetyldiaminobutyrate <=> Ectoine. N(gamma)-Acetyldiaminobutyrate <=> H2O + Ectoine (R06979, EC 4.2.1.108). Catalysed by L-ectoine synthase: QRN89_07610.

Assimilatory sulfate reduction, sulfate => H2S (module M00176, complete in this genome):
1. Sulfate <=> Adenylyl sulfate. ATP + Sulfate <=> Diphosphate + Adenylyl sulfate (R00529, EC 2.7.7.4). Catalysed by sulfate adenylyltransferase subunit 1: QRN89_27165; sulfate adenylyltransferase subunit 2: cysD (QRN89_27170).
2. Adenylyl sulfate <=> 3'-Phosphoadenylyl sulfate. ATP + Adenylyl sulfate <=> ADP + 3'-Phosphoadenylyl sulfate (R00509, EC 2.7.1.25). Catalysed by adenylylsulfate kinase: cysC (QRN89_27175).
3. 3'-Phosphoadenylyl sulfate <=> Sulfite. Thioredoxin + 3'-Phosphoadenylyl sulfate <=> Thioredoxin disulfide + Sulfite + Adenosine 3',5'-bisphosphate (R02021, EC 1.8.4.8). Catalysed by phosphoadenosine phosphosulfate reductase: QRN89_27180.
4. Sulfite <=> Hydrogen sulfide. Hydrogen sulfide + 6 Oxidized ferredoxin + 3 H2O <=> Sulfite + 6 Reduced ferredoxin + 6 H+ (R00859, EC 1.8.7.1). Catalysed by sulfite reductase (ferredoxin): QRN89_27190.

Phosphate acetyltransferase-acetate kinase pathway, acetyl-CoA => acetate (module M00579, complete in this genome):
1. Acetyl-CoA <=> Acetyl phosphate. Acetyl-CoA + Orthophosphate <=> CoA + Acetyl phosphate (R00230, EC 2.3.1.8). Catalysed by phosphate acetyltransferase: pta (QRN89_24190).
2. Acetyl phosphate <=> Acetate. ATP + Acetate <=> ADP + Acetyl phosphate (R00315, EC 2.7.2.1). Catalysed by acetate kinase: QRN89_02440, QRN89_24185.

CAM (Crassulacean acid metabolism), dark (module M00168, complete in this genome):
1. Phosphoenolpyruvate + CO2 <=> Oxaloacetate. Orthophosphate + Oxaloacetate <=> H2O + Phosphoenolpyruvate + CO2 (R00345, EC 4.1.1.31). Catalysed by phosphoenolpyruvate carboxylase: ppc (QRN89_14240).
2. Oxaloacetate <=> (S)-Malate. (S)-Malate + NAD+ <=> Oxaloacetate + NADH + H+ (R00342, EC 1.1.1.37). Catalysed by malate dehydrogenase: QRN89_21280.

Reductive citrate cycle (Arnon-Buchanan cycle) (module M00173, partly present):
1. Acetyl-CoA <=> Pyruvate. 2 Reduced ferredoxin + Acetyl-CoA + CO2 + 2 H+ <=> 2 Oxidized ferredoxin + Pyruvate + CoA (R01196, EC 1.2.7.11). Catalysed by 2-oxoglutarate/2-oxoacid ferredoxin oxidoreductase subunit alpha: QRN89_20395; 2-oxoglutarate/2-oxoacid ferredoxin oxidoreductase subunit beta: QRN89_20390.
2. Pyruvate <=> Phosphoenolpyruvate. ATP + Pyruvate + Orthophosphate <=> AMP + Phosphoenolpyruvate + Diphosphate (R00206, EC 2.7.9.1). Catalysed by pyruvate, orthophosphate dikinase: ppdK (QRN89_01025), ppdK (QRN89_11170).
3. Phosphoenolpyruvate <=> Oxaloacetate. Reaction R00345 (ppc), as in step 1 of module M00168.
- Alternative to steps 2-3: Pyruvate <=> Oxaloacetate. ATP + Pyruvate + HCO3- <=> ADP + Orthophosphate + Oxaloacetate (R00344, EC 6.4.1.1). Catalysed by pyruvate carboxylase: QRN89_34210.
4. Oxaloacetate <=> (S)-Malate. Reaction R00342 (QRN89_21280), as in step 2 of module M00168.
5. (S)-Malate <=> Fumarate. (S)-Malate <=> Fumarate + H2O (R01082, EC 4.2.1.2). Catalysed by fumarate hydratase, class I: QRN89_22305; fumarate hydratase, class II: QRN89_22300.
6. Fumarate <=> Succinate. Quinone + Succinate <=> Hydroquinone + Fumarate (R02164, EC 1.3.5.1). Catalysed by succinate dehydrogenase flavoprotein subunit: sdhA (QRN89_21445), QRN89_22440, QRN89_31805, QRN89_31960; succinate dehydrogenase iron-sulfur subunit: QRN89_21440, QRN89_22435, QRN89_31810; succinate dehydrogenase cytochrome b subunit: sdhC (QRN89_21455), QRN89_31800; succinate dehydrogenase membrane anchor subunit: QRN89_21450.
7. Succinate <=> Succinyl-CoA. ATP + Succinate + CoA <=> ADP + Orthophosphate + Succinyl-CoA (R00405, EC 6.2.1.5). Catalysed by succinyl-CoA synthetase alpha subunit: sucD (QRN89_21230), sucD (QRN89_29140); succinyl-CoA synthetase beta subunit: sucC (QRN89_21225), sucC (QRN89_29135).
8. Succinyl-CoA <=> 2-Oxoglutarate. 2 Reduced ferredoxin + Succinyl-CoA + CO2 + 2 H+ <=> 2 Oxidized ferredoxin + 2-Oxoglutarate + CoA (R01197, EC 1.2.7.11, 1.2.7.3). Catalysed by 2-oxoglutarate/2-oxoacid ferredoxin oxidoreductase subunit alpha: QRN89_20395; 2-oxoglutarate/2-oxoacid ferredoxin oxidoreductase subunit beta: QRN89_20390.
9. 2-Oxoglutarate <=> Isocitrate. Isocitrate + NADP+ <=> 2-Oxoglutarate + CO2 + NADPH + H+ (R00267, EC 1.1.1.42). Catalysed by isocitrate dehydrogenase: QRN89_03440.
10. Isocitrate <=> cis-Aconitate. Isocitrate <=> cis-Aconitate + H2O (R01900, EC 4.2.1.3). Catalysed by aconitate hydratase A / 2-methylisocitrate dehydratase: acnA (QRN89_26705).
11. cis-Aconitate <=> Citrate. Citrate <=> cis-Aconitate + H2O (R01325, EC 4.2.1.3). Catalysed by aconitate hydratase A / 2-methylisocitrate dehydratase: acnA.
12. Citrate <=> (3S)-Citryl-CoA. Reaction R01322. No gene is listed for this step.
13. (3S)-Citryl-CoA <=> Oxaloacetate + Acetyl-CoA. Reaction R00354. No gene is listed for this step.

Reductive pentose phosphate cycle (Calvin cycle) (module M00165, partly present):
1. CO2 + D-Ribulose 1,5-bisphosphate <=> 3-Phospho-D-glycerate. Reaction R00024. No gene is listed for this step.
2. 3-Phospho-D-glycerate <=> 3-Phospho-D-glyceroyl phosphate. ATP + 3-Phospho-D-glycerate <=> ADP + 3-Phospho-D-glyceroyl phosphate (R01512, EC 2.7.2.3). Catalysed by phosphoglycerate kinase: QRN89_07875.
3. 3-Phospho-D-glyceroyl phosphate <=> D-Glyceraldehyde 3-phosphate. D-Glyceraldehyde 3-phosphate + Orthophosphate + NAD+ <=> 3-Phospho-D-glyceroyl phosphate + NADH + H+ (R01061, EC 1.2.1.12). Catalysed by glyceraldehyde 3-phosphate dehydrogenase (phosphorylating): gap (QRN89_07880), gap (QRN89_26300), QRN89_33345.
4. D-Glyceraldehyde 3-phosphate <=> Glycerone phosphate (R01015, EC 5.3.1.1). Catalysed by triosephosphate isomerase (TIM): tpiA (QRN89_07870).
5. D-Glyceraldehyde 3-phosphate + Glycerone phosphate <=> D-Fructose 1,6-bisphosphate. D-Fructose 1,6-bisphosphate <=> Glycerone phosphate + D-Glyceraldehyde 3-phosphate (R01068, EC 4.1.2.13). Catalysed by fructose-bisphosphate aldolase, class II: QRN89_02815, fbaA (QRN89_18770).
6. D-Fructose 1,6-bisphosphate <=> D-Fructose 6-phosphate. D-Fructose 1,6-bisphosphate + H2O <=> D-Fructose 6-phosphate + Orthophosphate (R00762, EC 3.1.3.11). Catalysed by fructose-1,6-bisphosphatase II: glpX (QRN89_22320).
7. D-Fructose 6-phosphate + D-Glyceraldehyde 3-phosphate <=> D-Erythrose 4-phosphate + D-Xylulose 5-phosphate. Reaction R01067 (tkt), as in step 8 of module M00004.
8. D-Erythrose 4-phosphate + Glycerone phosphate <=> Sedoheptulose 1,7-bisphosphate. Sedoheptulose 1,7-bisphosphate <=> Glycerone phosphate + D-Erythrose 4-phosphate (R01829, EC 4.1.2.13). Catalysed by fructose-bisphosphate aldolase, class II: QRN89_02815, fbaA.
9. From the product of step 7: D-Erythrose 4-phosphate + D-Fructose 6-phosphate <=> Sedoheptulose 7-phosphate + D-Glyceraldehyde 3-phosphate. Reaction R08575 (tal), as in step 7 of module M00004.
10. From the product of step 8: Sedoheptulose 1,7-bisphosphate <=> Sedoheptulose 7-phosphate. Reaction R01845. No gene is listed for this step.
11. Sedoheptulose 7-phosphate + D-Glyceraldehyde 3-phosphate <=> D-Ribose 5-phosphate + D-Xylulose 5-phosphate. Reaction R01641 (tkt), as in step 6 of module M00004.
12. D-Ribose 5-phosphate <=> D-Ribulose 5-phosphate. Reaction R01056 (QRN89_11815), as in step 5 of module M00004.
13. From the product of step 11: D-Xylulose 5-phosphate <=> D-Ribulose 5-phosphate. Reaction R01529 (rpe), as in step 4 of module M00004.
14. D-Ribulose 5-phosphate <=> D-Ribulose 1,5-bisphosphate. Reaction R01523. No gene is listed for this step.

Lysine degradation, bacteria, L-lysine => glutarate => succinate/acetyl-CoA (module M00957, partly present):
1. L-Lysine <=> 5-Aminopentanamide. L-Lysine + Oxygen <=> 5-Aminopentanamide + CO2 + H2O (R00449, EC 1.13.12.2). Catalysed by lysine 2-monooxygenase: QRN89_05325.
2. 5-Aminopentanamide <=> 5-Aminopentanoate. 5-Aminopentanamide + H2O <=> 5-Aminopentanoate + Ammonia (R02273, EC 3.5.1.30). Catalysed by 5-aminopentanamidase: QRN89_05330.
3. 5-Aminopentanoate <=> 5-Oxopentanoate. 5-Aminopentanoate + 2-Oxoglutarate <=> 5-Oxopentanoate + L-Glutamate (R02274, EC 2.6.1.48). Catalysed by 4-aminobutyrate aminotransferase / (S)-3-amino-2-methylpropionate transaminase / 5-aminovalerate transaminase: gabT (QRN89_25380).
4. 5-Oxopentanoate <=> Glutarate. 5-Oxopentanoate + NAD+ + H2O <=> Glutarate + NADH + H+ (R02401, EC 1.2.1.20). Catalysed by succinate-semialdehyde dehydrogenase / glutarate-semialdehyde dehydrogenase: QRN89_02730, QRN89_21080.
5. Glutarate + 2-Oxoglutarate <=> (S)-2-Hydroxyglutarate + Succinate. Reaction R12216. No gene is listed for this step.
6. (S)-2-Hydroxyglutarate <=> 2-Oxoglutarate. (S)-2-Hydroxyglutarate + Quinone <=> 2-Oxoglutarate + Hydroquinone (R12217, EC 1.1.5.13). Catalysed by (S)-2-hydroxyglutarate dehydrogenase: lhgO (QRN89_16605).
7. From the product of step 4: Glutarate <=> Glutaryl-CoA. Reaction R13035. No gene is listed for this step.
8. Glutaryl-CoA <=> Crotonoyl-CoA. Glutaryl-CoA + Electron-transferring flavoprotein <=> Crotonoyl-CoA + Reduced electron-transferring flavoprotein + CO2 (R02488, EC 1.3.8.6). Catalysed by glutaryl-CoA dehydrogenase: QRN89_06950.
9. Crotonoyl-CoA <=> (S)-3-Hydroxybutanoyl-CoA. (S)-3-Hydroxybutanoyl-CoA <=> Crotonoyl-CoA + H2O (R03026, EC 4.2.1.17). Catalysed by enoyl-CoA hydratase: QRN89_24405; 3-hydroxyacyl-CoA dehydrogenase / enoyl-CoA hydratase / 3-hydroxybutyryl-CoA epimerase: QRN89_30970.
10. (S)-3-Hydroxybutanoyl-CoA <=> Acetoacetyl-CoA. (S)-3-Hydroxybutanoyl-CoA + NAD+ <=> Acetoacetyl-CoA + NADH + H+ (R01975, EC 1.1.1.35). Catalysed by 3-hydroxyacyl-CoA dehydrogenase / enoyl-CoA hydratase / 3-hydroxybutyryl-CoA epimerase: QRN89_30970.
11. Acetoacetyl-CoA <=> Acetyl-CoA. 2 Acetyl-CoA <=> CoA + Acetoacetyl-CoA (R00238, EC 2.3.1.16, 2.3.1.9). Catalysed by acetyl-CoA C-acetyltransferase: QRN89_02260, QRN89_13985, QRN89_24035, QRN89_30965; acetyl-CoA acyltransferase: QRN89_08300, QRN89_10215, QRN89_10350, QRN89_26790.

Phenylacetate degradation, phenylaxetate => acetyl-CoA/succinyl-CoA (module M00878, partly present):
1. Phenylacetic acid <=> Phenylacetyl-CoA. ATP + Phenylacetic acid + CoA <=> AMP + Diphosphate + Phenylacetyl-CoA (R02539, EC 6.2.1.30). Catalysed by phenylacetate-CoA ligase: paaK (QRN89_02315).
2. Phenylacetyl-CoA <=> 2-(1,2-Epoxy-1,2-dihydrophenyl)acetyl-CoA. Phenylacetyl-CoA + Oxygen + NADPH + H+ <=> 2-(1,2-Epoxy-1,2-dihydrophenyl)acetyl-CoA + H2O + NADP+ (R09838, EC 1.14.13.149). Catalysed by ring-1,2-phenylacetyl-CoA epoxidase subunit PaaA: paaA (QRN89_17920); ring-1,2-phenylacetyl-CoA epoxidase subunit PaaB: paaB (QRN89_17915); ring-1,2-phenylacetyl-CoA epoxidase subunit PaaC: paaC (QRN89_17910); ring-1,2-phenylacetyl-CoA epoxidase subunit PaaD: paaD (QRN89_17905); ring-1,2-phenylacetyl-CoA epoxidase subunit PaaE: QRN89_17900.
3. 2-(1,2-Epoxy-1,2-dihydrophenyl)acetyl-CoA <=> 2-Oxepin-2(3H)-ylideneacetyl-CoA (R09837, EC 5.3.3.18). Catalysed by 2-(1,2-epoxy-1,2-dihydrophenyl)acetyl-CoA isomerase: QRN89_15300, QRN89_22625.
4. 2-Oxepin-2(3H)-ylideneacetyl-CoA <=> 3-Oxo-5,6-dehydrosuberyl-CoA semialdehyde. Reaction R09836. No gene is listed for this step.
5. 3-Oxo-5,6-dehydrosuberyl-CoA semialdehyde <=> 3-Oxo-5,6-dehydrosuberyl-CoA. Reaction R09820. No gene is listed for this step.
6. 3-Oxo-5,6-dehydrosuberyl-CoA <=> 5-Carboxy-2-pentenoyl-CoA. 3-Oxo-5,6-dehydrosuberyl-CoA + CoA <=> 5-Carboxy-2-pentenoyl-CoA + Acetyl-CoA (R09839, EC 2.3.1.223). Catalysed by 2-(1,2-epoxy-1,2-dihydrophenyl)acetyl-CoA isomerase: QRN89_15300, QRN89_22625.
7. 5-Carboxy-2-pentenoyl-CoA <=> (3S)-3-Hydroxyadipyl-CoA. 5-Carboxy-2-pentenoyl-CoA + H2O <=> (3S)-3-Hydroxyadipyl-CoA (R06942, EC 4.2.1.17). Catalysed by enoyl-CoA hydratase: QRN89_24405; 3-hydroxyacyl-CoA dehydrogenase / enoyl-CoA hydratase / 3-hydroxybutyryl-CoA epimerase: QRN89_30970.
8. (3S)-3-Hydroxyadipyl-CoA <=> 3-Oxoadipyl-CoA. (3S)-3-Hydroxyadipyl-CoA + NAD+ <=> 3-Oxoadipyl-CoA + NADH + H+ (R06941, EC 1.1.1.157, 1.1.1.35). Catalysed by 3-hydroxybutyryl-CoA dehydrogenase: QRN89_06080, QRN89_17945, QRN89_23965, QRN89_28745; 3-hydroxyacyl-CoA dehydrogenase / enoyl-CoA hydratase / 3-hydroxybutyryl-CoA epimerase: QRN89_30970.
9. 3-Oxoadipyl-CoA <=> Succinyl-CoA. Succinyl-CoA + Acetyl-CoA <=> CoA + 3-Oxoadipyl-CoA (R00829, EC 2.3.1.16). Catalysed by acetyl-CoA acyltransferase: QRN89_08300, QRN89_10215, QRN89_10350, QRN89_26790.

F420 biosynthesis, archaea (module M00378, partly present):
1. 5-Amino-6-(1-D-ribitylamino)uracil <=> 5-Amino-5-(4-hydroxybenzyl)-6-(D-ribitylimino)-5,6-dihydrouracil. 5-Amino-6-(1-D-ribitylamino)uracil + L-Tyrosine + S-Adenosyl-L-methionine <=> 5-Amino-5-(4-hydroxybenzyl)-6-(D-ribitylimino)-5,6-dihydrouracil + Iminoglycine + L-Methionine + 5'-Deoxyadenosine (R12161, EC 2.5.1.147). Catalysed by FO synthase: QRN89_15025.
2. 5-Amino-5-(4-hydroxybenzyl)-6-(D-ribitylimino)-5,6-dihydrouracil <=> 7,8-Didemethyl-8-hydroxy-5-deazariboflavin. 5-Amino-5-(4-hydroxybenzyl)-6-(D-ribitylimino)-5,6-dihydrouracil + S-Adenosyl-L-methionine <=> 7,8-Didemethyl-8-hydroxy-5-deazariboflavin + Ammonia + L-Methionine + 5'-Deoxyadenosine (R12162, EC 4.3.1.32). Catalysed by FO synthase: QRN89_15025.
3. New starting compound: (2S)-2-Phospholactate <=> (2S)-Lactyl-2-diphospho-5'-guanosine. (2S)-2-Phospholactate + GTP <=> (2S)-Lactyl-2-diphospho-5'-guanosine + Diphosphate (R09397, EC 2.7.7.68). Catalysed by 2-phospho-L-lactate/phosphoenolpyruvate guanylyltransferase: cofC (QRN89_24925).
4. (2S)-Lactyl-2-diphospho-5'-guanosine + 7,8-Didemethyl-8-hydroxy-5-deazariboflavin <=> Coenzyme F420-0. 7,8-Didemethyl-8-hydroxy-5-deazariboflavin + (2S)-Lactyl-2-diphospho-5'-guanosine <=> Coenzyme F420-0 + GMP (R09398, EC 2.7.8.28). Catalysed by LPPG:FO 2-phospho-L-lactate transferase: cofD (QRN89_13690).
5. Coenzyme F420-0 <=> Coenzyme F420-1. Coenzyme F420-0 + GTP + L-Glutamate <=> Coenzyme F420-1 + GDP + Orthophosphate (R09399, EC 6.3.2.31). Catalysed by dehydro coenzyme F420 reductase / coenzyme F420-0:L-glutamate ligase / coenzyme F420-1:gamma-L-glutamate ligase: QRN89_13695.
6. Coenzyme F420-1 <=> Coenzyme F420. Coenzyme F420-1 + GTP + L-Glutamate <=> Coenzyme F420 + GDP + Orthophosphate (R09400, EC 6.3.2.34). Catalysed by dehydro coenzyme F420 reductase / coenzyme F420-0:L-glutamate ligase / coenzyme F420-1:gamma-L-glutamate ligase: QRN89_13695.

Semi-phosphorylative Entner-Doudoroff pathway, gluconate => glycerate-3P (module M00308, partly present):
1. D-Gluconic acid <=> 2-Dehydro-3-deoxy-D-gluconate. Reaction R01538. No gene is listed for this step.
2. 2-Dehydro-3-deoxy-D-gluconate <=> 2-Dehydro-3-deoxy-6-phospho-D-gluconate. ATP + 2-Dehydro-3-deoxy-D-gluconate <=> ADP + 2-Dehydro-3-deoxy-6-phospho-D-gluconate (R01541, EC 2.7.1.45). Catalysed by 2-dehydro-3-deoxygluconokinase: QRN89_22045.
3. 2-Dehydro-3-deoxy-6-phospho-D-gluconate <=> D-Glyceraldehyde 3-phosphate + Pyruvate (R05605, EC 4.1.2.14). Catalysed by 2-dehydro-3-deoxyphosphogluconate aldolase / (4S)-4-hydroxy-2-oxoglutarate aldolase: eda (QRN89_10115).
4. D-Glyceraldehyde 3-phosphate <=> 3-Phospho-D-glyceroyl phosphate. Reaction R01061 (gap, QRN89_33345), as in step 3 of module M00165.
5. 3-Phospho-D-glyceroyl phosphate <=> 3-Phospho-D-glycerate. Reaction R01512 (QRN89_07875), as in step 2 of module M00165.

Assimilatory nitrate reduction, nitrate => ammonia (module M00531, partly present):
1. Nitrate <=> Nitrite. Nitrite + Acceptor + H2O <=> Nitrate + Reduced acceptor (R00798, EC 1.7.99.-). Catalysed by assimilatory nitrate reductase electron transfer subunit: QRN89_11125; assimilatory nitrate reductase catalytic subunit: QRN89_11080.
2. Nitrite <=> Ammonia. Ammonia + 3 NAD+ + 2 H2O <=> Nitrite + 3 NADH + 3 H+ (R00787, EC 1.7.1.15). Catalysed by nitrite reductase (NADH) large subunit: nirB (QRN89_11130); nitrite reductase (NADH) small subunit: nirD (QRN89_11135).

Further reactions:
- Acetyl-CoA <=> Malonyl-CoA. ATP + Acetyl-CoA + HCO3- <=> ADP + Orthophosphate + Malonyl-CoA (R00742, EC 6.4.1.2). Catalysed by acetyl-CoA/propionyl-CoA/long-chain acyl-CoA carboxylase, biotin carboxylase, biotin carboxyl carrier protein: QRN89_21765.
- 3-Hydroxypropionyl-CoA <=> Propenoyl-CoA. 3-Hydroxypropionyl-CoA <=> Propenoyl-CoA + H2O (R03045, EC 4.2.1.17). Catalysed by enoyl-CoA hydratase: QRN89_24405; 3-hydroxyacyl-CoA dehydrogenase / enoyl-CoA hydratase / 3-hydroxybutyryl-CoA epimerase: QRN89_30970.
- Propanoyl-CoA <=> (S)-Methylmalonyl-CoA. ATP + Propanoyl-CoA + HCO3- <=> ADP + Orthophosphate + (S)-Methylmalonyl-CoA (R01859, EC 6.4.1.3). Catalysed by acetyl-CoA/propionyl-CoA/long-chain acyl-CoA carboxylase, biotin carboxylase, biotin carboxyl carrier protein: QRN89_21765; propionyl-CoA/long-chain acyl-CoA carboxylase carboxyl transferase subunit: QRN89_21790; acyl-CoA carboxylase epsilon subunit: QRN89_21785.
- (S)-Methylmalonyl-CoA <=> (R)-Methylmalonyl-CoA. (R)-Methylmalonyl-CoA <=> (S)-Methylmalonyl-CoA (R02765, EC 5.1.99.1). Catalysed by methylmalonyl-CoA/ethylmalonyl-CoA epimerase: mce (QRN89_24030).
- (R)-Methylmalonyl-CoA <=> Succinyl-CoA (R00833, EC 5.4.99.2). Catalysed by methylmalonyl-CoA mutase: mutA (QRN89_33010), scpA (QRN89_33015); methylmalonyl-CoA mutase, N-terminal domain: QRN89_21550.
- Acetaldehyde <=> Acetyl-CoA. Acetaldehyde + CoA + NAD+ <=> Acetyl-CoA + NADH + H+ (R00228, EC 1.2.1.10). Catalysed by acetaldehyde dehydrogenase / alcohol dehydrogenase: adhE (QRN89_26310).
- (2S)-Ethylmalonyl-CoA <=> (2R)-Ethylmalonyl-CoA (R09979, EC 5.1.99.1). Catalysed by methylmalonyl-CoA/ethylmalonyl-CoA epimerase: mce.
- (2R)-Ethylmalonyl-CoA <=> (2S)-Methylsuccinyl-CoA (R09292, EC 5.4.99.63). Catalysed by ethylmalonyl-CoA mutase: QRN89_28730.
- Oxaloacetate + Acetyl-CoA <=> Citrate. Citrate + CoA <=> Acetyl-CoA + H2O + Oxaloacetate (R00351, EC 2.3.3.1). Catalysed by citrate synthase: QRN89_12225, QRN89_15480, QRN89_26070, QRN89_26075.
- Isocitrate <=> Oxalosuccinate. Isocitrate + NADP+ <=> Oxalosuccinate + NADPH + H+ (R01899, EC 1.1.1.42). Catalysed by isocitrate dehydrogenase: QRN89_03440.
- Oxalosuccinate <=> 2-Oxoglutarate. Oxalosuccinate <=> 2-Oxoglutarate + CO2 (R00268, EC 1.1.1.42). Catalysed by isocitrate dehydrogenase: QRN89_03440.
- 2-Oxoglutarate <=> L-Glutamate. L-Glutamate + NADP+ + H2O <=> 2-Oxoglutarate + Ammonia + NADPH + H+ (R00248, EC 1.4.1.13, 1.4.1.3, 1.4.1.4). Catalysed by glutamate dehydrogenase (NAD(P)+): QRN89_31265; glutamate dehydrogenase (NADP+): gdhA (QRN89_10470); glutamate synthase (NADPH) large chain: gltB (QRN89_08350); glutamate synthase (NADPH) small chain: QRN89_02120, QRN89_08345.
- Glycine <=> L-Serine. 5,10-Methylenetetrahydrofolate + Glycine + H2O <=> Tetrahydrofolate + L-Serine (R00945, EC 2.1.2.1). Catalysed by glycine hydroxymethyltransferase: glyA (QRN89_03715), glyA (QRN89_21345), glyA (QRN89_23875), glyA (QRN89_24435).
- D-Glycerate <=> 2-Phospho-D-glycerate. D-Glycerate + ATP <=> 2-Phospho-D-glycerate + ADP (R08572, EC 2.7.1.165). Catalysed by glycerate 2-kinase: QRN89_28680.
- 2-Phospho-D-glycerate <=> Phosphoenolpyruvate. 2-Phospho-D-glycerate <=> Phosphoenolpyruvate + H2O (R00658, EC 4.2.1.11). Catalysed by enolase 1/2/3: eno (QRN89_14050).
- trans-Cinnamate <=> cis-3-(3-Carboxyethenyl)-3,5-cyclohexadiene-1,2-diol. trans-Cinnamate + Oxygen + NADH + H+ <=> cis-3-(3-Carboxyethenyl)-3,5-cyclohexadiene-1,2-diol + NAD+ (R06783, EC 1.14.12.19). Catalysed by 3-phenylpropionate/trans-cinnamate dioxygenase ferredoxin reductase component: QRN89_08785, QRN89_11055, QRN89_31965; 3-phenylpropionate/trans-cinnamate dioxygenase ferredoxin component: QRN89_07770.
- trans-3-Hydroxycinnamate <=> trans-2,3-Dihydroxycinnamate. trans-3-Hydroxycinnamate + Oxygen + NADH + H+ <=> trans-2,3-Dihydroxycinnamate + H2O + NAD+ (R06787, EC 1.14.13.127). Catalysed by 3-(3-hydroxy-phenyl)propionate hydroxylase: QRN89_34495.
- Acetate <=> Acetyl-CoA. ATP + Acetate + CoA <=> AMP + Diphosphate + Acetyl-CoA (R00235, EC 6.2.1.1). Catalysed by acetyl-CoA synthetase: acsA (QRN89_01215), acs (QRN89_19125), QRN89_27890.
- 10-Formyltetrahydrofolate <=> 5,10-Methenyltetrahydrofolate. 5,10-Methenyltetrahydrofolate + H2O <=> 10-Formyltetrahydrofolate + H+ (R01655, EC 3.5.4.9). Catalysed by methylenetetrahydrofolate dehydrogenase (NADP+) / methenyltetrahydrofolate cyclohydrolase: QRN89_21265.
- 5,10-Methenyltetrahydrofolate <=> 5,10-Methylenetetrahydrofolate. 5,10-Methylenetetrahydrofolate + NADP+ <=> 5,10-Methenyltetrahydrofolate + NADPH (R01220, EC 1.5.1.5). Catalysed by methylenetetrahydrofolate dehydrogenase (NADP+) / methenyltetrahydrofolate cyclohydrolase: QRN89_21265.
- 5,10-Methylenetetrahydrofolate <=> 5-Methyltetrahydrofolate. 5-Methyltetrahydrofolate + NAD+ <=> 5,10-Methylenetetrahydrofolate + NADH + H+ (R07168, EC 1.5.1.54). Catalysed by methylenetetrahydrofolate reductase (NADH): metF (QRN89_08770).
- Maleic acid <=> Fumarate (R01087, EC 5.2.1.1). Catalysed by maleate isomerase: QRN89_00390, QRN89_12630.
- (2R)-3-Sulfolactate <=> 3-Sulfopyruvate. (2R)-3-Sulfolactate + NAD+ <=> 3-Sulfopyruvate + NADH + H+ (R07136, EC 1.1.1.37). Catalysed by malate dehydrogenase: QRN89_21280.
- 3-Oxopropanoate <=> Acetyl-CoA. 3-Oxopropanoate + CoA + NAD+ <=> Acetyl-CoA + CO2 + NADH + H+ (R00705, EC 1.2.1.18, 1.2.1.27). Catalysed by malonate-semialdehyde dehydrogenase (acetylating) / methylmalonate-semialdehyde dehydrogenase: mmsA (QRN89_12165).
- 3-Oxopropanoate <=> Acetyl-CoA. 3-Oxopropanoate + CoA + NADP+ <=> Acetyl-CoA + CO2 + NADPH + H+ (R00706, EC 1.2.1.18). Catalysed by malonate-semialdehyde dehydrogenase (acetylating) / methylmalonate-semialdehyde dehydrogenase: mmsA.
- D-Fructose 6-phosphate <=> D-Fructose 1,6-bisphosphate. ATP + D-Fructose 6-phosphate <=> ADP + D-Fructose 1,6-bisphosphate (R00756, EC 2.7.1.11). Catalysed by ATP-dependent phosphofructokinase / diphosphate-dependent phosphofructokinase: QRN89_04395, QRN89_08845, QRN89_24195.
- 2-Oxo-2,3-dihydrofuran-5-acetate <=> 3-Oxoadipate. 2-Oxo-2,3-dihydrofuran-5-acetate + H2O <=> 3-Oxoadipate (R02991, EC 3.1.1.24). Catalysed by 3-oxoadipate enol-lactonase / 4-carboxymuconolactone decarboxylase: pcaD (QRN89_18425), pcaC (QRN89_28465).
- (Z)-But-2-ene-1,2,3-tricarboxylate <=> (2S,3R)-3-Hydroxybutane-1,2,3-tricarboxylate. (2S,3R)-3-Hydroxybutane-1,2,3-tricarboxylate <=> (Z)-But-2-ene-1,2,3-tricarboxylate + H2O (R04425, EC 4.2.1.99). Catalysed by aconitate hydratase A / 2-methylisocitrate dehydratase: acnA.
- Acetaldehyde <=> Acetate. Acetaldehyde + NAD+ + H2O <=> Acetate + NADH + H+ (R00710, EC 1.2.1.3). Catalysed by aldehyde dehydrogenase (NAD+): QRN89_03795, QRN89_06690, QRN89_10310, QRN89_19445, QRN89_21715.
- Acetate <=> Acetyl-CoA. ATP + Acetate + CoA <=> ADP + Acetyl-CoA + Orthophosphate (R00229, EC 6.2.1.13). Catalysed by acetate---CoA ligase (ADP-forming): QRN89_15295.
- Acetaldehyde <=> Acetate. Acetaldehyde + NADP+ + H2O <=> Acetate + NADPH + H+ (R00711, EC 1.2.1.-). Catalysed by aldehyde dehydrogenase: QRN89_33455.
- Glycolate <=> Glyoxylate. Glycolate + Oxygen <=> Glyoxylate + Hydrogen peroxide (R00475, EC 1.1.3.15). Catalysed by glycolate dehydrogenase FAD-linked subunit: QRN89_13160.
- Glycolate <=> Glyoxylate. Glycolate + Acceptor <=> Glyoxylate + Reduced acceptor (R00476, EC 1.1.99.14). Catalysed by glycolate dehydrogenase FAD-linked subunit: QRN89_13160.
- Fumarate + Acetoacetate <=> 4-Fumarylacetoacetate. Acetoacetate + Fumarate <=> 4-Fumarylacetoacetate + H2O (R01364, EC 3.7.1.2). Catalysed by fumarylacetoacetase: fahA (QRN89_20330).
- (S)-Malate <=> Glyoxylate. (S)-Malate + CoA <=> Acetyl-CoA + H2O + Glyoxylate (R00472, EC 2.3.3.9). Catalysed by malate synthase: aceB (QRN89_28270).
- Pyruvate <=> Phosphoenolpyruvate. ATP + Pyruvate <=> ADP + Phosphoenolpyruvate (R00200, EC 2.7.1.40). Catalysed by pyruvate kinase: pyk (QRN89_08200), pyk (QRN89_24180).
- Phosphoenolpyruvate <=> 3-Phosphonopyruvate (R00661, EC 5.4.2.9). Catalysed by phosphoenolpyruvate phosphomutase: QRN89_09995.
- Phosphoenolpyruvate <=> Enolpyruvoyl-2-diphospho-5'-guanosine. Phosphoenolpyruvate + GTP <=> Enolpyruvoyl-2-diphospho-5'-guanosine + Diphosphate (R12646, EC 2.7.7.105). Catalysed by 2-phospho-L-lactate/phosphoenolpyruvate guanylyltransferase: cofC.
- Enolpyruvoyl-2-diphospho-5'-guanosine + 7,8-Didemethyl-8-hydroxy-5-deazariboflavin <=> Dehydro coenzyme F420-0. Enolpyruvoyl-2-diphospho-5'-guanosine + 7,8-Didemethyl-8-hydroxy-5-deazariboflavin <=> GMP + Dehydro coenzyme F420-0 (R12648, EC 2.7.8.28). Catalysed by LPPG:FO 2-phospho-L-lactate transferase: cofD.
- Dehydro coenzyme F420-0 <=> Coenzyme F420-0. Coenzyme F420-0 + FMN <=> Dehydro coenzyme F420-0 + Reduced FMN (R12720, EC 1.3.8.17). Catalysed by dehydro coenzyme F420 reductase / coenzyme F420-0:L-glutamate ligase / coenzyme F420-1:gamma-L-glutamate ligase: QRN89_13695.
- Pyruvate <=> Acetyl-CoA. Pyruvate + CoA + NAD+ <=> Acetyl-CoA + CO2 + NADH + H+ (R00209, EC 1.2.1.104). Catalysed by pyruvate dehydrogenase E1 component subunit alpha: pdhA (QRN89_01220); pyruvate dehydrogenase E1 component subunit beta: QRN89_01225; pyruvate dehydrogenase E1 component: aceE (QRN89_09160), aceE (QRN89_10795), aceE (QRN89_33410); dihydrolipoyl dehydrogenase: lpdA (QRN89_09145); pyruvate dehydrogenase E2 component (dihydrolipoyllysine-residue acetyltransferase): QRN89_01230, sucB (QRN89_09150).
- Pyruvate <=> Acetyl-CoA. Acetyl-CoA + Formate <=> CoA + Pyruvate (R00212, EC 2.3.1.54). Catalysed by formate C-acetyltransferase: pflB (QRN89_26345).
- Succinate semialdehyde <=> Succinate. Succinate semialdehyde + NAD+ + H2O <=> Succinate + NADH + H+ (R00713, EC 1.2.1.16). Catalysed by succinate-semialdehyde dehydrogenase / glutarate-semialdehyde dehydrogenase: QRN89_02730, QRN89_21080.
- Succinate semialdehyde <=> Succinate. Succinate semialdehyde + NADP+ + H2O <=> Succinate + NADPH + H+ (R00714, EC 1.2.1.16, 1.2.1.79). Catalysed by succinate-semialdehyde dehydrogenase / glutarate-semialdehyde dehydrogenase: QRN89_02730, QRN89_21080.
- (S)-3-Hydroxybutanoyl-CoA <=> Acetoacetyl-CoA. (S)-3-Hydroxybutanoyl-CoA + NADP+ <=> Acetoacetyl-CoA + NADPH + H+ (R01976, EC 1.1.1.157). Catalysed by 3-hydroxybutyryl-CoA dehydrogenase: QRN89_06080, QRN89_17945, QRN89_23965, QRN89_28745.
- Oxaloacetate <=> Phosphoenolpyruvate. GTP + Oxaloacetate <=> GDP + Phosphoenolpyruvate + CO2 (R00431, EC 4.1.1.32). Catalysed by phosphoenolpyruvate carboxykinase (GTP): QRN89_21975.
- Oxaloacetate <=> Phosphoenolpyruvate. ITP + Oxaloacetate <=> IDP + Phosphoenolpyruvate + CO2 (R00726, EC 4.1.1.32). Catalysed by phosphoenolpyruvate carboxykinase (GTP): QRN89_21975.
- Adipate semialdehyde <=> Adipate. Adipate semialdehyde + NADP+ + H2O <=> Adipate + NADPH + H+ (R05099, EC 1.2.1.4). Catalysed by NADP-dependent aldehyde dehydrogenase: QRN89_07645.
- L-Glutamate <=> L-Glutamine. 2 L-Glutamate + NADP+ <=> L-Glutamine + 2-Oxoglutarate + NADPH + H+ (R00114, EC 1.4.1.13). Catalysed by glutamate synthase (NADPH) large chain: gltB; glutamate synthase (NADPH) small chain: QRN89_02120, QRN89_08345.
- L-Glutamate <=> 2-Oxoglutarate. L-Glutamate + NAD+ + H2O <=> 2-Oxoglutarate + Ammonia + NADH + H+ (R00243, EC 1.4.1.2, 1.4.1.3). Catalysed by glutamate dehydrogenase (NAD(P)+): QRN89_31265; glutamate dehydrogenase: QRN89_13495.
- 2-Oxoglutarate <=> Succinyl-CoA. 2-Oxoglutarate + CoA + NAD+ <=> Succinyl-CoA + CO2 + NADH + H+ (R08549, EC 1.2.1.105). Catalysed by dihydrolipoyl dehydrogenase: lpdA; multifunctional 2-oxoglutarate metabolism enzyme: QRN89_23345.
- L-Glutamate <=> 4-Aminobutanoate. L-Glutamate <=> 4-Aminobutanoate + CO2 (R00261, EC 4.1.1.15). Catalysed by glutamate decarboxylase: QRN89_19465.
- 4-Aminobutanoate <=> Succinate semialdehyde. 4-Aminobutanoate + 2-Oxoglutarate <=> Succinate semialdehyde + L-Glutamate (R01648, EC 2.6.1.19). Catalysed by 4-aminobutyrate aminotransferase: QRN89_28555; 4-aminobutyrate aminotransferase / (S)-3-amino-2-methylpropionate transaminase / 5-aminovalerate transaminase: gabT.
- L-Glutamate <=> L-Glutamyl-tRNA(Glu). tRNA(Glu) + L-Glutamate + ATP <=> L-Glutamyl-tRNA(Glu) + Diphosphate + AMP (R05578, EC 6.1.1.17). Catalysed by glutamyl-tRNA synthetase: gltX (QRN89_24850).
- L-Glutamyl-tRNA(Glu) <=> (S)-4-Amino-5-oxopentanoate. L-Glutamyl-tRNA(Glu) + NADPH + H+ <=> (S)-4-Amino-5-oxopentanoate + tRNA(Glu) + NADP+ (R04109, EC 1.2.1.70). Catalysed by glutamyl-tRNA reductase: QRN89_19905.
- (S)-4-Amino-5-oxopentanoate <=> 5-Aminolevulinate. 5-Aminolevulinate <=> (S)-4-Amino-5-oxopentanoate (R02272, EC 5.4.3.8). Catalysed by glutamate-1-semialdehyde 2,1-aminomutase: hemL (QRN89_20060).
- 5-Aminolevulinate <=> Porphobilinogen. 2 5-Aminolevulinate <=> Porphobilinogen + 2 H2O (R00036, EC 4.2.1.24). Catalysed by porphobilinogen synthase: hemB (QRN89_19920).
- Porphobilinogen <=> Hydroxymethylbilane. 4 Porphobilinogen + H2O <=> Hydroxymethylbilane + 4 Ammonia (R00084, EC 2.5.1.61). Catalysed by hydroxymethylbilane synthase: hemC (QRN89_19910).
- Hydroxymethylbilane <=> Uroporphyrinogen III. Hydroxymethylbilane <=> Uroporphyrinogen III + H2O (R03165, EC 4.2.1.75). Catalysed by uroporphyrinogen-III synthase: QRN89_13315; uroporphyrinogen III methyltransferase / synthase: QRN89_19915.
- Uroporphyrinogen III <=> Precorrin 2. 2 S-Adenosyl-L-methionine + Uroporphyrinogen III <=> 2 S-Adenosyl-L-homocysteine + Precorrin 2 (R03194, EC 2.1.1.107). Catalysed by uroporphyrin-III C-methyltransferase / precorrin-2 dehydrogenase / sirohydrochlorin ferrochelatase: cobA (QRN89_05835); uroporphyrinogen III methyltransferase / synthase: QRN89_19915.
- Precorrin 2 <=> Sirohydrochlorin. Precorrin 2 + NAD+ <=> Sirohydrochlorin + NADH + H+ (R03947, EC 1.3.1.76). Catalysed by uroporphyrin-III C-methyltransferase / precorrin-2 dehydrogenase / sirohydrochlorin ferrochelatase: cobA.
- 3-Phospho-D-glycerate <=> 3-Phosphonooxypyruvate. 3-Phospho-D-glycerate + NAD+ <=> 3-Phosphonooxypyruvate + NADH + H+ (R01513, EC 1.1.1.95). Catalysed by D-3-phosphoglycerate dehydrogenase / 2-oxoglutarate reductase: QRN89_10010, serA (QRN89_24655).
